Folate biosynthesis in Enterococcus faecium DO
Subsystem of 333849.47 (emmamglass/PATHGENN), a genome-scale metabolic model of Enterococcus faecium DO. It holds 6 reactions and 3 genes.
The model file names no subsystems; reactions are grouped by the subsystem or pathway that their identifiers have in BiGG, VMH, KEGG or MetaCyc, so a group may be only a fragment of its pathway.
Identifiers like fva:FV113G1_34140 are KEGG genes, often of other species, which seem to stand in for this genome's matching genes.

reaction | equation | compartment | EC | gene rule | PMID
Gtp 8,9-Hydrolase | GTP + H2O → Formamidopyrimidine nucleoside triphosphate + H+ | cytosol | 3.5.4.16 | fva:FV113G1_34140 | -
Formamidopyrimidine Nucleoside Triphosphate Amidohydrolase | H2O + Formamidopyrimidine nucleoside triphosphate ⇌ 2,5-Diaminopyrimidine nucleoside triphosphate + Formate + H+ | cytosol | 3.5.4.16 | fva:FV113G1_34140 | -
2,5-Diaminopyrimidine Nucleoside Triphosphate Mutase | 2,5-Diaminopyrimidine nucleoside triphosphate ⇌ 2,5-Diamino-6-(5'-triphosphoryl-3',4'-trihydroxy-2'-oxopentyl)- amino-4-oxopyrimidine | cytosol | 3.5.4.16 | fva:FV113G1_34140 | -
2-Amino-4-Hydroxy-6-(Erythro-1,2,3-Trihydroxypropyl) Dihydropteridine Triphosphate Hydrolase | 2,5-Diamino-6-(5'-triphosphoryl-3',4'-trihydroxy-2'-oxopentyl)- amino-4-oxopyrimidine → 7,8-Dihydroneopterin 3'-triphosphate + H2O | cytosol | 3.5.4.16 | fva:FV113G1_34140 | -
7,8-dihydrofolate synthetase | Dihydropteroate + ATP + L-Glutamate → ADP + Phosphate + H+ + Dihydrofolate | cytosol | 6.3.2.12, 6.3.2.17 | efc:EFAU004_02202 | -
Molybdenum Cofactor Biosynthesis Protein 1 | H2O + GTP → 8-amino-2,12,12-trihydroxy-4,4a,5a,6,9,10,11,11a,12,12a-decahydro-[1,3,2]dioxaphosphinino[4',5':5,6]pyrano[3,2-g]pteridine 2-oxide + PPi + H+ | cytosol | 4.1.99.18 | mtuh:I917_06110 | -